Phospholipid Biosynthesis CL(14:0/16:0/16:1(9Z)/14:0) (SMP0603249)

Organism: Escherichia coli S88
Category: Metabolite Pathway / Metabolic

Summary:
Phospholipids are membrane components in E. coli. The major phospholipids of E. coli are phosphatidylethanolamine, phosphatidylglycerol, and cardiolipin. All phospholipids contain sn-glycerol-3-phosphate esterified with fatty acids at the sn-1 and sn-2 positions. The reaction starts from a glycerone phosphate (dihydroxyacetone phosphate) produced in glycolysis. The glycerone phosphate is transformed into an sn-glycerol 3-phosphate (glycerol 3 phosphate) by NADPH-driven glycerol-3-phosphate dehydrogenase. sn-Glycerol 3-phosphate is transformed to a 1-acyl-sn-glycerol 3-phosphate (lysophosphatidic acid). This can be achieved by an sn-glycerol-3-phosphate acyltransferase that interacts either with a long-chain acyl-CoA or with an acyl-[acp]. The 1-acyl-sn-glycerol 3-phosphate is transformed into a 1,2-diacyl-sn-glycerol 3-phosphate (phosphatidic acid) through a 1-acylglycerol-3-phosphate O-acyltransferase. This compound is then converted into a CPD-diacylglycerol through a CTP phosphatidate cytididyltransferase. CPD-diacylglycerol can be transformed either into an L-1-phosphatidylserine or an L-1-phosphatidylglycerol-phosphate through a phosphatidylserine synthase or a phosphatidylglycerophosphate synthase, respectively. The L-1-phosphatidylserine transforms into L-1-phosphatidylethanolamine through a phosphatidylserine decarboxylase. On the other hand, L-1-phosphatidylglycerol-phosphate gets transformed into an L-1-phosphatidyl-glycerol through a phosphatidylglycerophosphatase. These 2 products combine to produce a cardiolipin and an ethanolamine. The L-1 phosphatidyl-glycerol can also interact with cardiolipin synthase resulting in a glycerol and a cardiolipin.

References:
PMID 8041620, PMID 9278503, PMID 16738553, PMID 10074094, PMID 6251087, PMID 6997313, PMID 1557036, PMID 2995358, PMID 2002065, PMID 9205837, PMID 3042771, PMID 7610040, PMID 3003065, PMID 8195097, PMID 9097040, PMID 2846511, PMID 8940025